# De Novo Triacylglycerol Biosynthesis TG(i-20:0/a-13:0/i-22:0) (SMP0107459, PW108500)

Organism: Rattus norvegicus
Category: Metabolic

## Steps
1. NADH + Dihydroxyacetone phosphate + Hydrogen Ion => NAD + Glycerol 3-phosphate; enzyme: Glycerol-3-phosphate dehydrogenase [NAD(+)], cytoplasmic (Gpd1l)
2. Isoeicosanoyl-CoA + Glycerol 3-phosphate => Coenzyme A + LPA(i-20:0/0:0); enzyme: Glycerol-3-phosphate acyltransferase 2, mitochondrial (Gpat2)
3. Transport: LPA(i-20:0/0:0) [Mitochondrial Outer Membrane] => LPA(i-20:0/0:0) [Endoplasmic Reticulum Membrane]
4. Anteisotridecanoyl-CoA + LPA(i-20:0/0:0) => Coenzyme A + PA(i-20:0/a-13:0); enzyme: 1-acylglycerol-3-phosphate O-acyltransferase 1
5. Water + PA(i-20:0/a-13:0) => DG(i-20:0/a-13:0/0:0) + Phosphate; enzyme: Lipin 2
6. DG(i-20:0/a-13:0/0:0) + Isodocosanoyl-CoA => Coenzyme A + TG(i-20:0/a-13:0/i-22:0); enzyme: Diacylglycerol O-acyltransferase (Dgat1)

## Linked pathways
Glycolysis via Dihydroxyacetone phosphate

## Proteins
Glycerol-3-phosphate dehydrogenase [NAD(+)] (Gpd1l, D3ZAP9); Glycerol-3-phosphate acyltransferase 2, mitochondrial (Gpat2, D3ZI76); 1-acylglycerol-3-phosphate O-acyltransferase 1; Lipin 2; Diacylglycerol O-acyltransferase 1 (Dgat1, Q9ERM3)

## Metabolites
Anteisotridecanoyl-CoA; Coenzyme A; DG(i-20:0/a-13:0/0:0); Dihydroxyacetone phosphate; Glycerol 3-phosphate; Hydrogen Ion; Isodocosanoyl-CoA; Isoeicosanoyl-CoA; LPA(i-20:0/0:0); NAD; NADH; PA(i-20:0/a-13:0); Phosphate; TG(i-20:0/a-13:0/i-22:0); Water

## Summary
A triglyceride (TG, triacylglycerol, TAG, or triacylglyceride) is an ester derived from glycerol and three fatty acids. Triglycerides are the main constituents of body fat in humans and other animals, as well as vegetable fat. They are also present in the blood to enable the bidirectional transference of adipose fat and blood glucose from the liver, and are a major component of human skin oils (Wikipedia). De novo biosynthesis of triglycerides is also known as the phosphatidic acid pathway, and it is mainly associated with the liver and adipose tissue. All membrane-localized enzymes are coloured dark green in the image. First, dihydroxyacetone phosphate (or glycerone phosphate) from glycolysis is used by the cytosolic enzyme glycerol-3-phosphate dehydrogenase [NAD(+)] to synthesize sn-glycerol 3-phosphate. Second, the mitochondrial outer membrane enzyme glycerol-3-phosphate acyltransferase esterifies an acyl-group to the sn-1 position of sn-glycerol 3-phosphate to form 1-acyl-sn-glycerol 3-phosphate (lysophosphatidic acid or LPA). The next three steps are localized to the endoplasmic reticulum membrane. The enzyme 1-acyl-sn-glycerol-3-phosphate acyltransferase converts LPA into phosphatidic acid (1,2-diacyl-sn-glycerol 3-phosphate) by esterifying an acyl-group to the sn-2 position of the glycerol backbone. Next, magnesium-dependent phosphatidate phosphatase catalyzes the conversion of phosphatidic acid into diacylglycerol. Last, the enzyme diacylglycerol O-acyltransferase synthesizes triacylglycerol from diacylglycerol and a fatty acyl-CoA.